Pyruvate metabolism in Prevotella intermedia ATCC 25611 DSM 20706
Subsystem of EMBL GEMs Prevotella intermedia ATCC 25611 DSM 20706, a genome-scale metabolic model of Prevotella intermedia ATCC 25611 DSM 20706. It holds 3 reactions and 5 genes.
The model file names no subsystems; reactions are grouped by the subsystem or pathway that their identifiers have in BiGG, VMH, KEGG or MetaCyc, so a group may be only a fragment of its pathway.

1. Acetate kinase, EC 2.7.2.15
   Acetate + ATP <-> Acetyl phosphate + ADP  (cytosol)
   Genes: BWX39_RS00410

2. Phosphotransacetylase, EC 2.3.1.8
   Acetyl-CoA + Phosphate <-> Acetyl phosphate + CoA  (cytosol)
   Genes: BWX39_RS09530 or pta

3. Pyruvate formate lyase, EC 2.3.1.54
   CoA + Pyruvate -> Acetyl-CoA + Formate  (cytosol)
   Genes: pflB or (pflA and pflB)